# Metabolic pathways - Microcebus murinus (gray mouse lemur) (part 9 of 15)
KEGG pathway mmur01100
Organism: Microcebus murinus (gray mouse lemur) (Eukaryotes > Animals > Mammals > Primates)
Genes are placed on KEGG's reference pathway by orthology. The organism may not use every step.

Further reactions:
- Phenylpyruvate <=> 2-Hydroxyphenylacetate. Phenylpyruvate + Oxygen <=> 2-Hydroxyphenylacetate + CO2 (R01372, EC 1.13.11.27). Catalysed by 4-hydroxyphenylpyruvate dioxygenase: HPD.
- Phenylpyruvate <=> 2-Hydroxy-3-phenylpropenoate (R01378, EC 5.3.2.1). Catalysed by phenylpyruvate tautomerase: MIF (105877819).
- L-Phenylalanine <=> Phenylpyruvate. L-Phenylalanine + H2O + Oxygen <=> Phenylpyruvate + Ammonia + Hydrogen peroxide (R00689, EC 1.4.3.2). Catalysed by L-amino-acid oxidase: IL4I1.
- Phenylacetic acid <=> Phenylacetaldehyde. Phenylacetaldehyde + NAD+ + H2O <=> Phenylacetic acid + NADH + H+ (R02536, EC 1.2.1.5). Catalysed by aldehyde dehydrogenase (NAD(P)+): ALDH3A1, 105867427, ALDH3B1.
- Phenylacetic acid <=> Phenylacetaldehyde. Phenylacetaldehyde + NADP+ + H2O <=> Phenylacetic acid + NADPH + H+ (R02537, EC 1.2.1.5). Catalysed by aldehyde dehydrogenase (NAD(P)+): ALDH3A1, 105867427, ALDH3B1.
- 3-Fumarylpyruvate <=> Fumarate + Pyruvate. 3-Fumarylpyruvate + H2O <=> Fumarate + Pyruvate (R01085, EC 3.7.1.5). Catalysed by acylpyruvate hydrolase: FAHD1 (105859614).
- Gentisate aldehyde <=> 2,5-Dihydroxybenzoate. 2,5-Dihydroxybenzoate + Hydrogen peroxide <=> Gentisate aldehyde + Oxygen + H2O (R02657, EC 1.2.3.1). Catalysed by aldehyde oxidase: 105856978, 105856979, AOX1.
- L-Phenylalanine <=> Phenethylamine. L-Phenylalanine <=> Phenethylamine + CO2 (R00699, EC 4.1.1.28). Catalysed by aromatic-L-amino-acid/L-tryptophan decarboxylase: DDC.
- L-Phenylalanine <=> L-Tyrosine. Tetrahydrobiopterin + L-Phenylalanine + Oxygen <=> Dihydrobiopterin + L-Tyrosine + H2O (R01795, EC 1.14.16.1). Catalysed by phenylalanine-4-hydroxylase: PAH (105875570).
- L-Tyrosine + 3,4-Dihydroxy-L-phenylalanine <=> Dopaquinone. 3,4-Dihydroxy-L-phenylalanine + L-Tyrosine + Oxygen <=> Dopaquinone + 3,4-Dihydroxy-L-phenylalanine + H2O (R02078, EC 1.14.18.1). Catalysed by tyrosinase: TYR.
- 3-(4-Hydroxyphenyl)pyruvate <=> 2-Hydroxy-3-(4-hydroxyphenyl)propenoate (R03342, EC 5.3.2.1). Catalysed by phenylpyruvate tautomerase: MIF.
- 4-Hydroxyphenylacetaldehyde <=> 4-Hydroxyphenylacetate. 4-Hydroxyphenylacetaldehyde + NAD+ + H2O <=> 4-Hydroxyphenylacetate + NADH + H+ (R02695, EC 1.2.1.5). Catalysed by aldehyde dehydrogenase (NAD(P)+): ALDH3A1, 105867427, ALDH3B1.
- 4-Hydroxyphenylacetaldehyde <=> 4-Hydroxyphenylacetate. 4-Hydroxyphenylacetaldehyde + NADP+ + H2O <=> 4-Hydroxyphenylacetate + NADPH + H+ (R02697, EC 1.2.1.5). Catalysed by aldehyde dehydrogenase (NAD(P)+): ALDH3A1, 105867427, ALDH3B1.
- Mandelonitrile <=> Prunasin. Prunasin + H2O <=> Mandelonitrile + D-Glucose (R02558, EC 3.2.1.21). Catalysed by beta-glucosidase: 105856057.
- Prunasin <=> Amygdalin. Prunasin + D-Glucose <=> Amygdalin + H2O (R02985, EC 3.2.1.21). Catalysed by beta-glucosidase: 105856057.
- Quercetin <=> Isoquercitrin. Isoquercitrin + H2O <=> Quercetin + beta-D-Glucose (R13065, EC 3.2.1.21). Catalysed by beta-glucosidase: 105856057.
- 4-Coumaryl alcohol <=> p-Hydroxyphenyl lignin (R04007, EC 1.11.1.7). Catalysed by peroxiredoxin 6: PRDX6 (105871659).
- Coniferyl alcohol <=> Guaiacyl lignin (R02596, EC 1.11.1.7). Catalysed by peroxiredoxin 6: PRDX6.
- Sinapyl alcohol <=> Syringyl lignin (R03919, EC 1.11.1.7). Catalysed by peroxiredoxin 6: PRDX6.
- cis-Aconitate <=> Itaconate. cis-Aconitate <=> Itaconate + CO2 (R02243, EC 4.1.1.6). Catalysed by aconitate decarboxylase: ACOD1 (105855853).
- Citrate <=> beta-Citryl-L-glutamate. ATP + Citrate + L-Glutamate <=> ADP + Orthophosphate + beta-Citryl-L-glutamate (R10677, EC 6.3.1.17). Catalysed by beta-citrylglutamate/N-acetylaspartylglutamate synthase: RIMKLB (105878274).
- 3-Phospho-D-glyceroyl phosphate <=> 2,3-Bisphospho-D-glycerate (R01662, EC 5.4.2.4). Catalysed by bisphosphoglycerate/phosphoglycerate mutase: BPGM.
- 2,3-Bisphospho-D-glycerate <=> 3-Phospho-D-glycerate. 2,3-Bisphospho-D-glycerate + Protein histidine <=> 3-Phospho-D-glycerate + Protein N(tau)-phospho-L-histidine (R01516, EC 5.4.2.11). Catalysed by bisphosphoglycerate/phosphoglycerate mutase: BPGM.
- 2,3-Bisphospho-D-glycerate <=> 2-Phospho-D-glycerate. 2,3-Bisphospho-D-glycerate + H2O <=> 2-Phospho-D-glycerate + Orthophosphate (R09532, EC 3.1.3.80). Catalysed by multiple inositol-polyphosphate phosphatase / 2,3-bisphosphoglycerate 3-phosphatase: MINPP1 (105870306).
- D-Ribulose 5-phosphate <=> D-Ribulose. ATP + D-Ribulose <=> ADP + D-Ribulose 5-phosphate (R01526, EC 2.7.1.47). Catalysed by D-ribulokinase: FGGY (105882589).
- GTP <=> GMP. GTP + H2O <=> GMP + Diphosphate (R00426, EC 3.6.1.9). Catalysed by ectonucleotide pyrophosphatase/phosphodiesterase family member 1/3: ENPP3, ENPP1.
- GMP <=> GDP. GDP + H2O <=> GMP + Orthophosphate (R00328, EC 3.6.1.5, 3.6.1.6). Catalysed by apyrase: ENTPD1, ENTPD3, ENTPD8; ectonucleoside triphosphate diphosphohydrolase 5/6: ENTPD5 (105858515), ENTPD6 (105860649); soluble calcium-activated nucleotidase 1: CANT1 (105866699); ectonucleoside triphosphate diphosphohydrolase 4: ENTPD4 (105857169).
- GDP <=> GTP. GTP + H2O <=> GDP + Orthophosphate (R00335, EC 3.6.1.5). Catalysed by apyrase: ENTPD1, ENTPD3, ENTPD8.
- Guanosine 3'-diphosphate 5'-triphosphate <=> Guanosine 3',5'-bis(diphosphate). Guanosine 3'-diphosphate 5'-triphosphate + H2O <=> Guanosine 3',5'-bis(diphosphate) + Orthophosphate (R03409, EC 3.6.1.11). Catalysed by exopolyphosphatase: PRUNE1 (105872997).
- Guanosine 3',5'-bis(diphosphate) <=> GDP. Guanosine 3',5'-bis(diphosphate) + H2O <=> GDP + Diphosphate (R00336, EC 3.1.7.2). Catalysed by guanosine-3',5'-bis(diphosphate) 3'-pyrophosphohydrolase: HDDC3 (105870603).
- GDP <=> GTP. GTP + Pyruvate <=> GDP + Phosphoenolpyruvate (R00430, EC 2.7.1.40). Catalysed by pyruvate kinase: PKM; pyruvate kinase isozymes R/L: PKLR.
- GTP <=> 3',5'-Cyclic GMP. GTP <=> 3',5'-Cyclic GMP + Diphosphate (R00434, EC 4.6.1.1, 4.6.1.2). Catalysed by adenylate cyclase 1: ADCY1 (105870668); adenylate cyclase 2: ADCY2 (105859934); adenylate cyclase 3: ADCY3 (105884349); adenylate cyclase 4: ADCY4 (105866617); adenylate cyclase 5: ADCY5 (105879870); adenylate cyclase 6: ADCY6 (105867497); adenylate cyclase 7: ADCY7 (105884745); adenylate cyclase 8: ADCY8 (105882731); adenylate cyclase 9: ADCY9 (105859653); adenylate cyclase 10: 105869145, ADCY10 (105881883); guanylate cyclase soluble subunit alpha: GUCY1A2 (105866563), GUCY1A1 (105881771); guanylate cyclase soluble subunit beta: 105881124, GUCY1B1 (105881770); heat-stable enterotoxin receptor: GUCY2C (105865281); guanylate cyclase 2D/E: 105860273, GUCY2D (105877334); guanylate cyclase 2F: GUCY2F (105863854); atrial natriuretic peptide receptor 1: NPR1 (105885913); atrial natriuretic peptide receptor 2: NPR2 (105874299); guanylate cyclase 2G: 105875022.
- 3',5'-Cyclic GMP <=> GMP. 3',5'-Cyclic GMP + H2O <=> GMP (R01234, EC 3.1.4.17, 3.1.4.35). Catalysed by rod cGMP-specific 3',5'-cyclic phosphodiesterase subunit alpha: PDE6A (105858434); cGMP-inhibited 3',5'-cyclic phosphodiesterase B: PDE3B (105879994); dual 3',5'-cyclic-AMP and -GMP phosphodiesterase 11: PDE11A (105883021); calcium/calmodulin-dependent 3',5'-cyclic nucleotide phosphodiesterase: 105858269, PDE1B (105871274), PDE1C (105879047), PDE1A (105883000); rod cGMP-specific 3',5'-cyclic phosphodiesterase subunit beta: PDE6B (105881668); cone cGMP-specific 3',5'-cyclic phosphodiesterase subunit alpha': PDE6C (105872255); retinal rod rhodopsin-sensitive cGMP 3',5'-cyclic phosphodiesterase subunit delta: PDE6D (105854774); retinal rod rhodopsin-sensitive cGMP 3',5'-cyclic phosphodiesterase subunit gamma: PDE6G (105884965); retinal cone rhodopsin-sensitive cGMP 3',5'-cyclic phosphodiesterase subunit gamma: PDE6H (105865294); high affinity cGMP-specific 3',5'-cyclic phosphodiesterase 9: PDE9A (105879122); cGMP-specific 3',5'-cyclic phosphodiesterase: PDE5A (105865461); cGMP-dependent 3',5'-cyclic phosphodiesterase: PDE2A (105860371); cAMP and cAMP-inhibited cGMP 3',5'-cyclic phosphodiesterase 10: PDE10A (105877849); cGMP-inhibited 3',5'-cyclic phosphodiesterase A: PDE3A (105882816).
- Guanine <=> GMP. GMP + Diphosphate <=> Guanine + 5-Phospho-alpha-D-ribose 1-diphosphate (R01229, EC 2.4.2.8). Catalysed by hypoxanthine phosphoribosyltransferase: HPRT1 (105871446).
- Xanthine <=> Xanthosine 5'-phosphate. Xanthosine 5'-phosphate + Diphosphate <=> Xanthine + 5-Phospho-alpha-D-ribose 1-diphosphate (R02142, EC 2.4.2.8). Catalysed by hypoxanthine phosphoribosyltransferase: HPRT1.
- Xanthosine 5'-phosphate <=> Xanthosine. Xanthosine 5'-phosphate + H2O <=> Xanthosine + Orthophosphate (R02719, EC 3.1.3.5). Catalysed by 5'-nucleotidase: NT5DC4, NT5M, NT5C1B, NT5C2, NT5C, NT5C1A, 105882007; 5'-nucleotidase: NT5E.
- Xanthosine <=> Xanthine. Xanthosine + Orthophosphate <=> Xanthine + alpha-D-Ribose 1-phosphate (R02297, EC 2.4.2.1). Catalysed by purine-nucleoside phosphorylase: PNP.
- 1-Methylxanthine <=> 1,7-Dimethylxanthine. 1,7-Dimethylxanthine <=> 1-Methylxanthine (R07943, EC 1.14.14.1). Catalysed by cytochrome P450 family 1 subfamily A2: CYP1A2.
- 1,7-Dimethylxanthine <=> 5-Acetylamino-6-formylamino-3-methyluracil (R07940, EC 2.3.1.5). Catalysed by arylamine N-acetyltransferase: 105882540, 105882541, 105882543.
- 1,7-Dimethylxanthine <=> 1,7-Dimethyluric acid (R07945, EC 1.14.14.1). Catalysed by cytochrome P450 family 1 subfamily A2: CYP1A2.
- 1,7-Dimethylxanthine <=> 1,7-Dimethyluric acid. 1,7-Dimethylxanthine + Oxygen + H2O <=> 1,7-Dimethyluric acid + Hydrogen peroxide (R07977, EC 1.17.3.2). Catalysed by xanthine dehydrogenase/oxidase: XDH.
- dGTP <=> dGMP. dGTP + H2O <=> dGMP + Diphosphate (R01855, EC 3.6.1.-). Catalysed by XTP/dITP diphosphohydrolase: ITPA (105865878).
- Deoxyguanosine <=> dGMP. ATP + Deoxyguanosine <=> ADP + dGMP (R01967, EC 2.7.1.113). Catalysed by deoxycitidine/deoxyadenosine/deoxyguanosine kinase: DCK (105883058); deoxyguanosine kinase: DGUOK (105884601).
- Deoxyguanosine <=> dGMP. dGMP + H2O <=> Deoxyguanosine + Orthophosphate (R01968, EC 3.1.3.5, 3.1.3.89). Catalysed by 5'-nucleotidase: NT5DC4, NT5M, NT5C1B, NT5C2, NT5C, NT5C1A, 105882007; 5'-deoxynucleotidase: HDDC2 (105878203); 5'-nucleotidase: NT5E.
- Deoxyguanosine <=> Guanine. Deoxyguanosine + Orthophosphate <=> Guanine + 2-Deoxy-D-ribose 1-phosphate (R01969, EC 2.4.2.1). Catalysed by purine-nucleoside phosphorylase: PNP.
- Dihydrofolate <=> Folate. Dihydrofolate + NAD+ <=> Folate + NADH + H+ (R02235, EC 1.5.1.3). Catalysed by dihydrofolate reductase: DHFR, 105876421.
- Folate <=> Tetrahydrofolate. Tetrahydrofolate + 2 NAD+ <=> Folate + 2 NADH + 2 H+ (R00937, EC 1.5.1.3). Catalysed by dihydrofolate reductase: DHFR, 105876421.
- Tetrahydrofolate <=> 10-Formyltetrahydrofolate. 10-Formyltetrahydrofolate + NADP+ + H2O <=> Tetrahydrofolate + CO2 + NADPH + H+ (R00941, EC 1.5.1.6). Catalysed by formyltetrahydrofolate dehydrogenase: ALDH1L1 (105862258), ALDH1L2 (105875597).
- 5,10-Methylenetetrahydrofolate <=> 5-Methyltetrahydrofolate. 5-Methyltetrahydrofolate + NADP+ <=> 5,10-Methylenetetrahydrofolate + NADPH + H+ (R01224, EC 1.5.1.53). Catalysed by methylenetetrahydrofolate reductase (NADPH): MTHFR (105882714).
- Tetrahydrofolate <=> Folinic acid. Folinic acid + L-Glutamate <=> Tetrahydrofolate + N-Formyl-L-glutamate (R03189, EC 2.1.2.5). Catalysed by glutamate formiminotransferase / formiminotetrahydrofolate cyclodeaminase: FTCD.
- Folinic acid <=> 5,10-Methenyltetrahydrofolate. ATP + Folinic acid + H+ <=> ADP + Orthophosphate + 5,10-Methenyltetrahydrofolate (R02301, EC 6.3.3.2). Catalysed by 5-formyltetrahydrofolate cyclo-ligase: MTHFS (105864377).
- 5,10-Methenyltetrahydrofolate <=> 5-Formiminotetrahydrofolate. 5-Formiminotetrahydrofolate + H+ <=> 5,10-Methenyltetrahydrofolate + Ammonia (R02302, EC 4.3.1.4). Catalysed by glutamate formiminotransferase / formiminotetrahydrofolate cyclodeaminase: FTCD.
- Tetrahydrofolate <=> 10-Formyltetrahydrofolate. L-Methionyl-tRNA + 10-Formyltetrahydrofolate <=> Tetrahydrofolate + N-Formylmethionyl-tRNA (R03940, EC 2.1.2.9). Catalysed by methionyl-tRNA formyltransferase: MTFMT (105868141).
- Tetrahydrofolate <=> 5,10-Methenyltetrahydrofolate. 5'-Phosphoribosylglycinamide + 5,10-Methenyltetrahydrofolate + H2O <=> 5'-Phosphoribosyl-N-formylglycinamide + Tetrahydrofolate (R04326, EC 2.1.2.2). Catalysed by phosphoribosylamine--glycine ligase / phosphoribosylglycinamide formyltransferase / phosphoribosylformylglycinamidine cyclo-ligase: GART.
- Folate <=> Tetrahydrofolate. Tetrahydrofolate + 2 NADP+ <=> Folate + 2 NADPH + 2 H+ (R00940, EC 1.5.1.3). Catalysed by dihydrofolate reductase: DHFR, 105876421.
- Dihydrofolate <=> Folate. Dihydrofolate + NADP+ <=> Folate + NADPH + H+ (R02236, EC 1.5.1.3). Catalysed by dihydrofolate reductase: DHFR, 105876421.
- L-Methionine <=> 4-Methylthio-2-oxobutanoic acid. L-Methionine + H2O + Oxygen <=> 4-Methylthio-2-oxobutanoic acid + Ammonia + Hydrogen peroxide (R00648, EC 1.4.3.2). Catalysed by L-amino-acid oxidase: IL4I1.
- Methanethiol <=> Hydrogen sulfide. Methanethiol + Oxygen + H2O <=> Hydrogen sulfide + Formaldehyde + Hydrogen peroxide (R01851, EC 1.8.3.4). Catalysed by methanethiol oxidase: SELENBP1 (105873035).
- Thiosulfate <=> Sulfite. Thiosulfate + Cyanide ion <=> Sulfite + Thiocyanate (R01931, EC 2.8.1.1). Catalysed by thiosulfate/3-mercaptopyruvate sulfurtransferase: TST, MPST.
- ADP <=> AMP. ADP + H2O <=> AMP + Orthophosphate (R00122, EC 3.6.1.5). Catalysed by apyrase: ENTPD1, ENTPD3, ENTPD8.
- AMP <=> Adenosine. ATP + Adenosine <=> ADP + AMP (R00185, EC 2.7.1.20). Catalysed by adenosine kinase: ADK (105868789).
- Adenosine <=> Adenine. Adenosine + Orthophosphate <=> Adenine + alpha-D-Ribose 1-phosphate (R01561, EC 2.4.2.1). Catalysed by purine-nucleoside phosphorylase: PNP; purine-nucleoside/S-methyl-5'-thioadenosine phosphorylase / adenosine deaminase: LACC1.
- AMP <=> Adenine. AMP + Diphosphate <=> Adenine + 5-Phospho-alpha-D-ribose 1-diphosphate (R00190, EC 2.4.2.7). Catalysed by adenine phosphoribosyltransferase: APRT (105855882).
- P1,P4-Bis(5'-adenosyl)tetraphosphate <=> ATP. P1,P4-Bis(5'-adenosyl)tetraphosphate + H2O <=> ATP + AMP (R00184, EC 3.6.1.17). Catalysed by bis(5'-nucleosidyl)-tetraphosphatase: NUDT2 (105874358).
- ATP <=> AMP. ATP + H2O <=> AMP + Diphosphate (R00087, EC 3.6.1.9). Catalysed by ectonucleotide pyrophosphatase/phosphodiesterase family member 1/3: ENPP3, ENPP1.
- ATP <=> 3',5'-Cyclic AMP. ATP <=> 3',5'-Cyclic AMP + Diphosphate (R00089, EC 4.6.1.1). Catalysed by adenylate cyclase 1: ADCY1; adenylate cyclase 2: ADCY2; adenylate cyclase 3: ADCY3; adenylate cyclase 4: ADCY4; adenylate cyclase 5: ADCY5; adenylate cyclase 6: ADCY6; adenylate cyclase 7: ADCY7; adenylate cyclase 8: ADCY8; adenylate cyclase 9: ADCY9; adenylate cyclase 10: 105869145, ADCY10.
- 3',5'-Cyclic AMP <=> AMP. 3',5'-Cyclic AMP + H2O <=> AMP (R00191, EC 3.1.4.17, 3.1.4.53). Catalysed by cAMP-specific phosphodiesterase 4: PDE4C (105854983), PDE4B (105872832), PDE4D (105877318), PDE4A (105885589); cGMP-inhibited 3',5'-cyclic phosphodiesterase B: PDE3B; dual 3',5'-cyclic-AMP and -GMP phosphodiesterase 11: PDE11A; calcium/calmodulin-dependent 3',5'-cyclic nucleotide phosphodiesterase: 105858269, PDE1B, PDE1C, PDE1A; cGMP-dependent 3',5'-cyclic phosphodiesterase: PDE2A; high affinity cAMP-specific 3',5'-cyclic phosphodiesterase 7: PDE7A (105855920), PDE7B (105857235); high affinity cAMP-specific and IBMX-insensitive 3',5'-cyclic phosphodiesterase 8: PDE8B (105856524), PDE8A (105870579); cAMP and cAMP-inhibited cGMP 3',5'-cyclic phosphodiesterase 10: PDE10A; cGMP-inhibited 3',5'-cyclic phosphodiesterase A: PDE3A.
- dATP <=> dADP. dATP + Pyruvate <=> dADP + Phosphoenolpyruvate (R01138, EC 2.7.1.40). Catalysed by pyruvate kinase: PKM; pyruvate kinase isozymes R/L: PKLR.
- dADP <=> dAMP. ATP + dAMP <=> ADP + dADP (R01547, EC 2.7.4.3). Catalysed by adenylate kinase: AK8, 105869668, AK2, AK4, AK1, AK5, AK7; adenylate kinase: AK6; adenylate/nucleoside-diphosphate kinase: AK9.
- dAMP <=> Deoxyadenosine. dAMP + H2O <=> Deoxyadenosine + Orthophosphate (R02088, EC 3.1.3.5, 3.1.3.89). Catalysed by 5'-nucleotidase: NT5DC4, NT5M, NT5C1B, NT5C2, NT5C, NT5C1A, 105882007; 5'-deoxynucleotidase: HDDC2; 5'-nucleotidase: NT5E.
- Deoxyadenosine <=> Deoxyinosine. Deoxyadenosine + H2O <=> Deoxyinosine + Ammonia (R02556, EC 3.5.4.4). Catalysed by adenosine deaminase: ADA; adenosine deaminase CECR1: ADA2.
- Deoxyadenosine <=> Adenine. Deoxyadenosine + Orthophosphate <=> Adenine + 2-Deoxy-D-ribose 1-phosphate (R02557, EC 2.4.2.1). Catalysed by purine-nucleoside phosphorylase: PNP.
- dAMP <=> Deoxyadenosine. ATP + Deoxyadenosine <=> ADP + dAMP (R02089, EC 2.7.1.76). Catalysed by deoxycitidine/deoxyadenosine/deoxyguanosine kinase: DCK.
- Sulfite <=> Sulfate. Sulfite + Oxygen + H2O <=> Sulfate + Hydrogen peroxide (R00533, EC 1.8.3.1). Catalysed by sulfite oxidase: SUOX (105864937).
- Hydrogen sulfide <=> S-Sulfanylglutathione. Hydrogen sulfide + Glutathione + Quinone <=> S-Sulfanylglutathione + Hydroquinone (R11929, EC 1.8.5.8). Catalysed by eukaryotic sulfide quinone oxidoreductase: SQOR (105872566).
- S-Sulfanylglutathione <=> Sulfite. S-Sulfanylglutathione + Oxygen + H2O <=> Glutathione + Sulfite (R08678, EC 1.13.11.18). Catalysed by sulfur dioxygenase: ETHE1 (105869459).
- Cob(I)yrinate a,c diamide <=> Adenosyl cobyrinate a,c diamide. Cob(I)yrinate a,c diamide + ATP <=> Adenosyl cobyrinate a,c diamide + Triphosphate (R05220, EC 2.5.1.17). Catalysed by cob(I)alamin adenosyltransferase: MMAB.
- 1-(5'-Phosphoribosyl)-5-amino-4-imidazolecarboxamide <=> 5-Amino-4-imidazolecarboxyamide. 1-(5'-Phosphoribosyl)-5-amino-4-imidazolecarboxamide + Diphosphate <=> 5-Amino-4-imidazolecarboxyamide + 5-Phospho-alpha-D-ribose 1-diphosphate (R04378, EC 2.4.2.7). Catalysed by adenine phosphoribosyltransferase: APRT.
- Hypoxanthine <=> Deoxyinosine. Deoxyinosine + Orthophosphate <=> Hypoxanthine + 2-Deoxy-D-ribose 1-phosphate (R02748, EC 2.4.2.1). Catalysed by purine-nucleoside phosphorylase: PNP.
- IMP <=> Hypoxanthine. IMP + Diphosphate <=> Hypoxanthine + 5-Phospho-alpha-D-ribose 1-diphosphate (R01132, EC 2.4.2.8). Catalysed by hypoxanthine phosphoribosyltransferase: HPRT1.
- IMP <=> GMP. IMP + Ammonia + NADP+ <=> GMP + NADPH + H+ (R01134, EC 1.7.1.7). Catalysed by GMP reductase: GMPR (105865213), GMPR2 (105866595).
- Dimethylallyl diphosphate <=> tRNA containing 6-isopentenyladenosine. Dimethylallyl diphosphate + tRNA adenine <=> Diphosphate + tRNA containing 6-isopentenyladenosine (R01122, EC 2.5.1.75). Catalysed by tRNA dimethylallyltransferase: TRIT1 (105855062).
- 3-Methyl-2-oxobutanoic acid <=> [Dihydrolipoyllysine-residue (2-methylpropanoyl)transferase] S-(2-methylpropanoyl)dihydrolipoyllysine. 3-Methyl-2-oxobutanoic acid + Enzyme N6-(lipoyl)lysine <=> [Dihydrolipoyllysine-residue (2-methylpropanoyl)transferase] S-(2-methylpropanoyl)dihydrolipoyllysine + CO2 (R01701, EC 1.2.4.4). Catalysed by 2-oxoisovalerate dehydrogenase E1 component subunit alpha: BCKDHA; 2-oxoisovalerate dehydrogenase E1 component subunit beta: BCKDHB.
- 2-Oxobutanoate <=> 2-(alpha-Hydroxypropyl)thiamine diphosphate. 2-Oxobutanoate + Thiamin diphosphate <=> 2-(alpha-Hydroxypropyl)thiamine diphosphate + CO2 (R10996, EC 1.2.4.4). Catalysed by 2-oxoisovalerate dehydrogenase E1 component subunit alpha: BCKDHA; 2-oxoisovalerate dehydrogenase E1 component subunit beta: BCKDHB.
- 2-(alpha-Hydroxypropyl)thiamine diphosphate <=> Enzyme N6-(S-propyldihydrolipoyl)lysine. 2-(alpha-Hydroxypropyl)thiamine diphosphate + Enzyme N6-(lipoyl)lysine <=> Enzyme N6-(S-propyldihydrolipoyl)lysine + Thiamin diphosphate (R10997, EC 1.2.4.4). Catalysed by 2-oxoisovalerate dehydrogenase E1 component subunit alpha: BCKDHA; 2-oxoisovalerate dehydrogenase E1 component subunit beta: BCKDHB.
- (S)-3-Methyl-2-oxopentanoic acid <=> [Dihydrolipoyllysine-residue (2-methylpropanoyl)transferase] S-(2-methylbutanoyl)dihydrolipoyllysine. (S)-3-Methyl-2-oxopentanoic acid + Enzyme N6-(lipoyl)lysine <=> [Dihydrolipoyllysine-residue (2-methylpropanoyl)transferase] S-(2-methylbutanoyl)dihydrolipoyllysine + CO2 (R04225, EC 1.2.4.4). Catalysed by 2-oxoisovalerate dehydrogenase E1 component subunit alpha: BCKDHA; 2-oxoisovalerate dehydrogenase E1 component subunit beta: BCKDHB.
- (S)-2-Methylbutanoyl-CoA <=> [Dihydrolipoyllysine-residue (2-methylpropanoyl)transferase] S-(2-methylbutanoyl)dihydrolipoyllysine. (S)-2-Methylbutanoyl-CoA + Enzyme N6-(dihydrolipoyl)lysine <=> CoA + [Dihydrolipoyllysine-residue (2-methylpropanoyl)transferase] S-(2-methylbutanoyl)dihydrolipoyllysine (R03174, EC 2.3.1.168). Catalysed by 2-oxoisovalerate dehydrogenase E2 component (dihydrolipoyl transacylase): DBT.
- D-Fructose <=> D-Fructose 6-phosphate. ATP + D-Fructose <=> ADP + D-Fructose 6-phosphate (R00760, EC 2.7.1.1). Catalysed by hexokinase: HK1, HKDC1, HK3, HK2.
- D-Fructose <=> D-Fructose 1-phosphate. ATP + D-Fructose <=> ADP + D-Fructose 1-phosphate (R00866, EC 2.7.1.3). Catalysed by ketohexokinase: KHK (105884390).
- D-Fructose 1-phosphate <=> Glycerone phosphate. D-Fructose 1-phosphate <=> Glycerone phosphate + D-Glyceraldehyde (R02568, EC 4.1.2.13). Catalysed by fructose-bisphosphate aldolase, class I: ALDOC, ALDOA, ALDOB.
- alpha-D-Glucose <=> beta-D-Glucose (R01602, EC 5.1.3.3). Catalysed by aldose 1-epimerase: GALM.
- beta-D-Glucose <=> beta-D-Glucose 6-phosphate. ATP + beta-D-Glucose <=> ADP + beta-D-Glucose 6-phosphate (R01600, EC 2.7.1.1, 2.7.1.2). Catalysed by hexokinase: HK1, HKDC1, HK3, HK2; glucokinase: GCK.
- beta-D-Glucose <=> beta-D-Glucose 6-phosphate. beta-D-Glucose + ADP <=> beta-D-Glucose 6-phosphate + AMP (R09086, EC 2.7.1.147). Catalysed by ADP-dependent glucokinase: ADPGK.
- alpha-D-Glucose <=> Dextrin. Dextrin + H2O <=> D-Glucose + Dextrin (R01791, EC 3.2.1.10, 3.2.1.3). Catalysed by sucrase-isomaltase: SI (105881524); maltase-glucoamylase: MGAM (105873257), MGAM2 (105873269).
- alpha-D-Glucose 6-phosphate <=> alpha-D-Glucose. alpha-D-Glucose 6-phosphate + H2O <=> alpha-D-Glucose + Orthophosphate (R01788, EC 3.1.3.9). Catalysed by glucose-6-phosphatase: G6PC1 (105859453), G6PC2 (105880680), G6PC3 (105883539).
- (Man)1 (Ser/Thr)1 <=> (GlcNAc)1 (Man)1 (Ser/Thr)1. UDP-N-acetyl-D-glucosamine + G13027 <=> UDP + G13026 (R07619, EC 2.4.1.-). Catalysed by beta-1,2-N-acetylglucosaminyltransferase: POMGNT1 (105860679), 105872943, POMGNT1 (105877608).
- (GlcNAc)1 (Man)1 (Ser/Thr)1 <=> (GlcNAc)2 (Man)1 (Ser/Thr)1. UDP-N-acetyl-D-glucosamine + G13026 <=> UDP + G13028 (R07621, EC 2.4.1.-). Catalysed by mannosyl alpha-1,6-glycoprotein beta-1,6-N-acetyl-glucosaminyltransferase, isozyme B: MGAT5B.
- CTP <=> CMP. CTP + H2O <=> CMP + Diphosphate (R00515, EC 3.6.1.9, 3.6.1.-). Catalysed by ectonucleotide pyrophosphatase/phosphodiesterase family member 1/3: ENPP3, ENPP1; putative bifunctional nucleoside triphosphate pyrophosphatase / methyltransferase: ASMTL (105870819).
- CMP <=> Cytidine. CMP + H2O <=> Cytidine + Orthophosphate (R00511, EC 3.1.3.5, 3.1.3.91). Catalysed by 5'-nucleotidase: NT5DC4, NT5M, NT5C1B, NT5C2, NT5C, NT5C1A, 105882007; 5'-nucleotidase: NT5E; 7-methylguanosine nucleotidase: NT5C3A (105858262), NT5C3B (105872023).
- Cytidine <=> Uridine. Cytidine + H2O <=> Uridine + Ammonia (R01878, EC 3.5.4.5). Catalysed by cytidine deaminase: CDA (105883992).
- Malonate <=> Malonyl-CoA. ATP + Malonate + CoA <=> AMP + Diphosphate + Malonyl-CoA (R12300, EC 6.2.1.76, 6.2.1.-). Catalysed by malonyl-CoA/methylmalonyl-CoA synthetase: ACSF3, 105855961.
- CMP <=> Cytidine. ATP + Cytidine <=> ADP + CMP (R00513, EC 2.7.1.48). Catalysed by uridine kinase: UCK1 (105859861), UCK2 (105860493), UCKL1 (105875761).
- CMP <=> Cytidine. UTP + Cytidine <=> UDP + CMP (R00516). Catalysed by uridine kinase: UCK1, UCK2, UCKL1.
- CMP <=> Cytidine. GTP + Cytidine <=> GDP + CMP (R00517, EC 2.7.1.48). Catalysed by uridine kinase: UCK1, UCK2, UCKL1.
- CMP <=> Cytidine. dATP + Cytidine <=> dADP + CMP (R01548). Catalysed by uridine kinase: UCK1, UCK2, UCKL1.
- CMP <=> Cytidine. dGTP + Cytidine <=> dGDP + CMP (R02091). Catalysed by uridine kinase: UCK1, UCK2, UCKL1.
- CMP <=> Cytidine. dCTP + Cytidine <=> dCDP + CMP (R02371). Catalysed by uridine kinase: UCK1, UCK2, UCKL1.
- CMP <=> Cytidine. dUTP + Cytidine <=> dUDP + CMP (R02372). Catalysed by uridine kinase: UCK1, UCK2, UCKL1.
- CTP <=> CDP. CTP + H2O <=> CDP + Orthophosphate (R00569, EC 3.6.1.5). Catalysed by apyrase: ENTPD1, ENTPD3, ENTPD8.
- CDP <=> CMP. ATP + CMP <=> ADP + CDP (R00512, EC 2.7.4.14). Catalysed by UMP-CMP kinase: CMPK1; UMP-CMP kinase 2, mitochondrial: CMPK2.
- CDP <=> CMP. CDP + H2O <=> CMP + Orthophosphate (R00514, EC 3.6.1.5). Catalysed by apyrase: ENTPD1, ENTPD3, ENTPD8.
- dCTP <=> dCMP. dCTP + H2O <=> dCMP + Diphosphate (R01668, EC 3.6.1.12). Catalysed by dCTP diphosphatase: DCTPP1 (105871087).
- UTP <=> UDP. UTP + H2O <=> UDP + Orthophosphate (R00159, EC 3.6.1.5). Catalysed by apyrase: ENTPD1, ENTPD3, ENTPD8.
- dUDP <=> dUMP. ATP + dUMP <=> ADP + dUDP (R02098, EC 2.7.4.9). Catalysed by dTMP kinase: DTYMK.
- dUMP <=> dCMP. dCMP + H2O <=> dUMP + Ammonia (R01663, EC 3.5.4.12). Catalysed by dCMP deaminase: DCTD (105859689).
- L-Lysine + Biotin <=> Biocytin. Biocytin + H2O <=> Biotin + L-Lysine (R01077, EC 3.5.1.12). Catalysed by biotinidase: BTD (105872706).
- D-Proline <=> 1-Pyrroline-2-carboxylate. D-Proline + Oxygen <=> 1-Pyrroline-2-carboxylate + Hydrogen peroxide (R02894, EC 1.4.3.3). Catalysed by D-amino-acid oxidase: DAO.
- Cadaverine <=> 5-Aminopentanal. Cadaverine + H2O + Oxygen <=> 5-Aminopentanal + Ammonia + Hydrogen peroxide (R06740, EC 1.4.3.21). Catalysed by primary-amine oxidase: AOC3 (105859448), 105859450, AOC2 (105859452).
- (S)-2,3,4,5-Tetrahydropyridine-2-carboxylate <=> L-Pipecolate. L-Pipecolate + Oxygen <=> (S)-2,3,4,5-Tetrahydropyridine-2-carboxylate + Hydrogen peroxide (R02204, EC 1.5.3.7). Catalysed by sarcosine oxidase / L-pipecolate oxidase: PIPOX.
- L-Serine <=> D-Serine (R00589, EC 5.1.1.18). Catalysed by serine racemase: SRR (105857923).
- L-Serine <=> Dehydroalanine. L-Serine <=> Dehydroalanine + H2O (R00590, EC 4.3.1.17). Catalysed by L-serine/L-threonine ammonia-lyase: SDSL, SDS.
- L-Serine <=> L-Cysteine. L-Serine + Hydrogen sulfide <=> L-Cysteine + H2O (R00891, EC 4.2.1.22). Catalysed by cystathionine beta-synthase: CBS.
- L-Serine <=> 5,10-Methylenetetrahydromethanopterin. L-Serine + 5,6,7,8-Tetrahydromethanopterin <=> 5,10-Methylenetetrahydromethanopterin + Glycine + H2O (R09099, EC 2.1.2.1). Catalysed by glycine hydroxymethyltransferase: SHMT1, SHMT2.
- Chitin <=> N-Acetyl-D-glucosamine. Chitin + H2O <=> N-Acetyl-D-glucosamine + Chitin (R01206, EC 3.2.1.14). Catalysed by chitinase: CHIA (105864038), CHIT1 (105868139).
- N-Acetyl-D-glucosamine <=> N-Acetyl-D-mannosamine (R01207, EC 5.1.3.8). Catalysed by N-acylglucosamine 2-epimerase: RENBP (105867314).
- Chitin <=> Chitobiose. Chitin + H2O <=> Chitobiose + Chitin (R02334, EC 3.2.1.14). Catalysed by chitinase: CHIA, CHIT1.
- Chitobiose <=> N-Acetyl-D-glucosamine. Chitobiose + H2O <=> 2 N-Acetyl-D-glucosamine (R00022, EC 3.2.1.52). Catalysed by hexosaminidase: HEXA, HEXB.
- Uroporphyrinogen I <=> Coproporphyrinogen I. Uroporphyrinogen I <=> Coproporphyrinogen I + 4 CO2 (R04972, EC 4.1.1.37). Catalysed by uroporphyrinogen decarboxylase: UROD.
